A KEGG organism pathway
Organism: Rhodococcus sp. DN22 (Prokaryotes > Bacteria > Actinomycetota > Rhodococcus)
Derived from the reference map by orthology, which does not show that the pathway is active here.
Only part of this genome's gene assignments is listed here.

[Reactions]
- L-4-Hydroxyphenylglycine + L-Arginine + L-Serine => Nocardicin G. 5 ATP + 3 L-4-Hydroxyphenylglycine + L-Arginine + L-Serine + H2O <=> 5 AMP + 5 Diphosphate + Nocardicin G + L-4-Hydroxyphenylglycyl-L-arginine (R10880). Catalysed by MbtH protein: RA302_04745.
- Sulfate => Adenylyl sulfate. ATP + Sulfate <=> Diphosphate + Adenylyl sulfate (R00529, EC 2.7.7.4). Catalysed by bifunctional enzyme CysN/CysC: cysC (RA302_00700), cysN (RA302_08280), cysC (RA302_19045); sulfate adenylyltransferase subunit 2: cysD (RA302_00705), cysD (RA302_08275), cysD (RA302_17970), cysD (RA302_19050).
- (2S,4S)-4-Hydroxy-2,3,4,5-tetrahydrodipicolinate => 2,3,4,5-Tetrahydrodipicolinate. 2,3,4,5-Tetrahydrodipicolinate + NAD+ + H2O <=> (2S,4S)-4-Hydroxy-2,3,4,5-tetrahydrodipicolinate + NADH + H+ (R04198, EC 1.17.1.8). Catalysed by 4-hydroxy-tetrahydrodipicolinate reductase: dapB (RA302_12790).
- (2S,4S)-4-Hydroxy-2,3,4,5-tetrahydrodipicolinate => 2,3,4,5-Tetrahydrodipicolinate. 2,3,4,5-Tetrahydrodipicolinate + NADP+ + H2O <=> (2S,4S)-4-Hydroxy-2,3,4,5-tetrahydrodipicolinate + NADPH + H+ (R04199, EC 1.17.1.8). Catalysed by 4-hydroxy-tetrahydrodipicolinate reductase: dapB.

Name of this pathway: Monobactam biosynthesis - Rhodococcus sp. DN22
KEGG pathway rhoo00261
Class: Metabolism > Biosynthesis of other secondary metabolites
